Cardiolipin Biosynthesis CL(12:0/i-19:0/24:0/24:0) (SMP0269123)

Organism: Mus musculus
Category: Metabolite Pathway / Metabolic

Summary
Cardiolipin (CL) is an important component of the inner mitochondrial membrane where it constitutes about 20% of the total lipid composition. It is essential for the optimal function of numerous enzymes that are involved in mitochondrial energy metabolism (Wikipedia). Cardiolipin biosynthesis occurs mainly in the mitochondria, but there also exists an alternative synthesis route for CDP-diacylglycerol that takes place in the endoplasmic reticulum. This second route may supplement this pathway. All membrane-localized enzymes are coloured dark green in the image. First, dihydroxyacetone phosphate (or glycerone phosphate) from glycolysis is used by the cytosolic enzyme glycerol-3-phosphate dehydrogenase [NAD(+)] to synthesize sn-glycerol 3-phosphate. Second, the mitochondrial outer membrane enzyme glycerol-3-phosphate acyltransferase esterifies an acyl-group to the sn-1 position of sn-glycerol 3-phosphate to form 1-acyl-sn-glycerol 3-phosphate (lysophosphatidic acid or LPA). Third, the enzyme 1-acyl-sn-glycerol-3-phosphate acyltransferase converts LPA into phosphatidic acid (PA or 1,2-diacyl-sn-glycerol 3-phosphate) by esterifying an acyl-group to the sn-2 position of the glycerol backbone. PA is then transferred to the inner mitochondrial membrane to continue cardiolipin synthesis. Fourth, magnesium-dependent phosphatidate cytidylyltransferase catalyzes the conversion of PA into CDP-diacylglycerol. Fifth, CDP-diacylglycerol--glycerol-3-phosphate 3-phosphatidyltransferase synthesizes phosphatidylglycerophosphate (PGP). Sixth, phosphatidylglycerophosphatase and protein-tyrosine phosphatase dephosphorylates PGP to form phosphatidylglycerol (PG). Last, cardiolipin synthase catalyzes the synthesis of cardiolipin by transferring a phosphatidyl group from a second CDP-diacylglycerol to PG. It requires a divalent metal cation cofactor.

References
PMID 3027100, PMID 3755721, PMID 3015943, PMID 1721057, PMID 16682971, PMID 16141072